Vitamin B6 metabolism in an organism or community that the file does not name
Subsystem of HOT1A3_RAST_annotation_gapfill_model_SEED_model (wosnat/HOT1A3-model), a genome-scale metabolic model of an organism or community that the file does not name. It holds 13 reactions and 10 genes.
The model file names no subsystems; reactions are grouped by the subsystem or pathway that their identifiers have in BiGG, VMH, KEGG or MetaCyc, so a group may be only a fragment of its pathway.

- H2O + NAD + D-Erythrose4-phosphate -> NADH + 2 H+ + 4-Phosphoerythronate in the cytosol_0. D-erythrose 4-phosphate:NAD+ oxidoreductase (EC 1.2.1.72), encoded by ACZ81_RS03940 or ACZ81_RS11725.
- NAD + 4-Phosphoerythronate <-> NADH + H+ + 2-Oxo-3-hydroxy-4-phosphobutanoate in the cytosol_0. 4-phospho-D-erythronate:NAD+ 2-oxidoreductase (EC 1.1.1.290), encoded by ACZ81_RS12310.
- 2-Oxoglutarate + 4-(Phosphonooxy)-threonine <-> L-Glutamate + 2-Oxo-3-hydroxy-4-phosphobutanoate in the cytosol_0. O-Phospho-4-hydroxy-L-threonine:2-oxoglutarate aminotransferase (EC 2.6.1.52), encoded by ACZ81_RS10685.
- NAD + 4-(Phosphonooxy)-threonine <-> NADH + H+ + 2-Amino-3-oxo-4-phosphonooxybutyrate in the cytosol_0. NAD-dependent threonine 4-phosphate dehydrogenase (EC 1.1.1.262), encoded by ACZ81_RS03495.
- H+ + 2-Amino-3-oxo-4-phosphonooxybutyrate -> CO2 + 3-Amino-2-oxopropyl phosphate in the cytosol_0. rxn05116, encoded by ACZ81_RS03495.
- 1-deoxy-D-xylulose5-phosphate + 3-Amino-2-oxopropyl phosphate -> 2 H2O + Phosphate + H+ + Pyridoxine phosphate in the cytosol_0. pyridoxine 5'-phosphate synthase (EC 2.6.99.2), encoded by ACZ81_RS03545.
- O2 + Pyridoxine phosphate -> Pyridoxal phosphate + H2O2 in the cytosol_0. Pyridoxine 5-phosphate:oxygen oxidoreductase (deaminating) (EC 1.4.3.5), encoded by ACZ81_RS13095 or ACZ81_RS08605.
- H2O + 4-(Phosphonooxy)-threonine -> Phosphate + 4-Hydroxy-L-threonine in the cytosol_0. O-Phospho-4-hydroxy-L-threonine phospho-lyase (adding water) (EC 4.2.3.1), encoded by ACZ81_RS15055.
- ATP + Pyridoxol -> ADP + H+ + Pyridoxine phosphate in the cytosol_0. ATP pyridoxine 5 phosphotransferase (EC 2.7.1.-, 2.7.1.35), encoded by ACZ81_RS15060.
- ATP + PM -> ADP + H+ + Pyridoxamine phosphate in the cytosol_0. ATP:pyridoxal 5'-phosphotransferase (EC 2.7.1.35), encoded by ACZ81_RS15060.
- H2O + O2 + Pyridoxamine phosphate -> NH3 + Pyridoxal phosphate + H2O2 in the cytosol_0. Pyridoxamine-5'-phosphate:oxygen oxidoreductase (deaminating) (EC 1.4.3.5), encoded by ACZ81_RS08605 or ACZ81_RS13095.
- O2 + Pyridoxol -> H2O2 + Pyridoxal in the cytosol_0. Pyridoxine:oxygen oxidoreductase (deaminating) (EC 1.1.3.12, 1.4.3.5), encoded by ACZ81_RS13095 or ACZ81_RS08605.
- ATP + Pyridoxal -> ADP + Pyridoxal phosphate + H+ in the cytosol_0. ATP:pyridoxal 5'-phosphotransferase (EC 2.7.1.35), encoded by ACZ81_RS15060.

Genes: ACZ81_RS03545, ACZ81_RS03940, ACZ81_RS11725, ACZ81_RS08605, ACZ81_RS13095, ACZ81_RS03495, ACZ81_RS12310, ACZ81_RS15060, ACZ81_RS15055, ACZ81_RS10685